One subsystem of AGORA2 Staphylococcus aureus subsp aureus C101, a genome-scale metabolic model of Staphylococcus aureus subsp aureus C101, version 2.01: 4 reactions and 5 genes.

1. acetolactate decarboxylase, EC 4.1.1.5
   (S)-2-Acetolactate + H+ => (R)-Acetoin + CO2  (cytosol)
   Genes: SARG_RS04800 or SARG_RS15980
   MetaNetX MNXR79588

2. acetoin dehydrogenase complex, EC 2.3.1.190
   (R)-Acetoin + CoA + NAD+ <=> Acetaldehyde + Acetyl-CoA + H+ + NADH  (cytosol)
   MetaNetX MNXR9077

3. R R butanediol dehydrogenase, EC 1.1.1.4
   R R 2 3 Butanediol + NAD+ <=> (R)-Acetoin + H+ + NADH  (cytosol)
   Genes: SARG_RS05735
   MetaNetX MNXR79587

4. acyl-CoA dehydrogenase (butanoyl-CoA), EC 1.3.8.1
   crotonoyl-CoA(4-) + H+ + NADH <=> Butanoyl-CoA + NAD+  (cytosol)
   Genes: SARG_RS16340 or SARG_RS05975
   MetaNetX MNXR410

Subsystem: Butanoate metabolism